Cardiolipin Biosynthesis CL(14:0/15:1(9Z)/15:1(9Z)/18:0) (PW008892)

Organism: Saccharomyces cerevisiae S288C
Source: YMDB

Reactions of these enzymes among the pathway's metabolites
1. PA(14:0/15:1(9Z)) + Hydrogen Ion + Cytidine triphosphate => Pyrophosphate + CDP-DG(14:0/15:1(9Z)); enzyme: Phosphatidate cytidylyltransferase (CDS1), Phosphatidate cytidylyltransferase, mitochondrial (TAM41)
2. CDP-DG(14:0/15:1(9Z)) + Glycerol 3-phosphate => PGP(16:0/16:0) + Hydrogen Ion + Cytidine monophosphate; enzyme: CDP-diacylglycerol--glycerol-3-phosphate 3-phosphatidyltransferase (PGS1)
3. PGP(16:0/16:0) + water => phosphate + PG(16:0/16:0); enzyme: Phosphatidylglycerophosphatase GEP4, mitochondrial (GEP4)
4. PG(16:0/16:0) + CDP-DG(15:1(9Z)/18:0) => Cytidine monophosphate + Hydrogen Ion + CL(14:0/15:1(9Z)/15:1(9Z)/18:0); enzyme: Cardiolipin synthase (CRD1)
5. CL(14:0/15:1(9Z)/15:1(9Z)/18:0) => 1-MLCL(0:0/14:0/15:1(9Z)/15:1(9Z)); enzyme: Cld1p (N1P9W4)
6. 2-MLCL(14:0/15:1(9Z)/15:1(9Z)/0:0) => CL(14:0/15:1(9Z)/15:1(9Z)/18:0); enzyme: Taz1p (N1NWI7)

Proteins
Probable 1-acyl-sn-glycerol-3-phosphate acyltransferase (SLC1, YDL052C, P33333); Glycerol-3-phosphate O-acyltransferase 1 (GPT1, YBL011W, P32784); Glycerol-3-phosphate O-acyltransferase 2 (GPT2, YKR067W, P36148); Lysophospholipid acyltransferase (ALE1, YOR175C, Q08548); CDP-diacylglycerol--glycerol-3-phosphate 3-phosphatidyltransferase (PGS1, YCL004W, P25578); Phosphatidate cytidylyltransferase (CDS1, YBR029C, P38221); Cardiolipin synthase (CRD1, YDL142C, Q07560); Lipase 5 (TGL5, YOR081C, Q12043); Lipase 4 (TGL4, YKR089C, P36165); Phosphatidylglycerophosphatase GEP4, mitochondrial (GEP4, YHR100C, P38812); Taz1p (N1NWI7); Cld1p (N1P9W4); Mitochondrial distribution and morphology protein 35 (MDM35, YKL053C-A, O60200); Mitochondrial distribution and morphology protein 10 (MDM10, YAL010C, P18409); Maintenance of mitochondrial morphology protein 1 (MMM1, YLL006W, P41800); Mitochondrial distribution and morphology protein 34 (MDM34, YGL219C, P53083); Phosphatidate cytidylyltransferase, mitochondrial (TAM41, YGR046W, P53230); Protein UPS1, mitochondrial (UPS1, YLR193C, Q05776); Lysophosphatidic acid:oleoyl-CoA acyltransferase 1 (LOA1, YPR139C, Q06508); Mitochondrial distribution and morphology protein 12 (MDM12, YOL009C, Q92328)

Metabolites
Coenzyme A; Glycerol 3-phosphate; Pyrophosphate; LPA(16:0/0:0); Cytidine triphosphate; Palmityl-CoA; Dihydroxyacetone phosphate; Cytidine monophosphate; NADPH; NADP; hexadec-2-enoyl-CoA; palmitoyl-CoA; hydron; water; phosphate; PA(16:0/16:1(9Z)); CL(14:0/15:1(9Z)/15:1(9Z)/18:0); 1-MLCL(0:0/14:0/15:1(9Z)/15:1(9Z)); 2-MLCL(14:0/15:1(9Z)/15:1(9Z)/0:0); CDP-DG(14:0/15:1(9Z)); CDP-DG(15:1(9Z)/18:0); PA(14:0/15:1(9Z)); PGP(16:0/16:0); PG(16:0/16:0); Glycerone phosphate